One subsystem of AGORA2 Escherichia coli TW10722, a genome-scale metabolic model of Escherichia coli TW10722, version 2.01: 8 reactions and 10 genes.

- Menaquinol 8 + Phosphoadenosine phosphosulfate -> 2 H+ + Menaquinone 8 + adenosine 3,5-bismonophosphate(4-) + Sulfite in the cytosol. Adenosine phosphosulfate reductase (Menaquinol) (EC 1.8.4.8), encoded by 913090.3.555_12.peg.
- 5 H+ + 3 NADPH + Sulfite -> 3 H2O + Hydrogen sulfide + 3 NADP+ in the cytosol. sulfite reductase (NADPH2) (EC 1.8.1.2), encoded by 913090.3.556_14.peg or 913090.3.557_15.peg.
- hydrogen cyanide + thiosulfate(2-) <-> H+ + Sulfite + thiocyanate in the cytosol. Thiosulfate Sulfurtransferase (EC 2.8.1.1), encoded by TW10722_RS0107050.
- ATP + GTP + H2O + sulfate -> 5-adenylyl sulfate(2-) + GDP + phosphate + Diphosphate in the cytosol. Sulfate adenyltransferase (EC 2.7.7.4), encoded by TW10722_RS0120945 and TW10722_RS0120940.
- 2-Oxoglutarate + O2 + Taurine -> Aminoacetaldehyde + CO2 + H+ + Sulfite + Succinate in the cytosol. Taurine dioxygenase (EC 1.14.11.17), encoded by TW10722_RS0112360.
- Reduced FMN + O2 + Taurine -> Aminoacetaldehyde + FMN + H2O + H+ + Sulfite in the cytosol. FMN-dependent monooxygenase taurine, encoded by TW10722_RS0100195.
- H2O + Phosphoadenosine phosphosulfate + Reduced thioredoxin -> AMP + 2 H+ + phosphate + Sulfite + Oxidized thioredoxin in the cytosol. AMP,sulfite:thioredoxin-disulfide oxidoreductase(adenosine-5-phosphosulfate-forming) (EC 1.8.4.10), encoded by unknown gene and TW10722_RS0102710.
- H+ + NADPH + Oxidized thioredoxin <-> NADP+ + Reduced thioredoxin in the cytosol. Thioredoxin reductase (EC 1.8.1.9), encoded by TW10722_RS0117570.

Genes: 913090.3.555_12.peg, TW10722_RS0102710, TW10722_RS0120945, TW10722_RS0120940, 913090.3.556_14.peg, 913090.3.557_15.peg, TW10722_RS0112360, TW10722_RS0100195, TW10722_RS0107050, TW10722_RS0117570

Subsystem: Sulfur metabolism